One subsystem of AGORA2 Klebsiella pneumoniae ATCC BAA 1705, a genome-scale metabolic model of Klebsiella pneumoniae ATCC BAA 1705, version 2.01: 19 reactions and 27 genes.
Reactions are grouped by the subsystem they have in other AGORA2 strains.

1. 2-Oxo-2,5-dihydrofuran-5-acetate delta3-delat2-isomerase, EC 5.3.3.4
   Muconolactone ⇌ 5-Oxo-4,5-dihydrofuran-2-acetate  (cytoplasm)
   Genes: KPBAA1705_RS19890

2. 3-oxoadipate enol-lactone hydrolase, EC 3.1.1.24
   5-Oxo-4,5-dihydrofuran-2-acetate + H2O → 3-Oxoadipate + H+  (cytoplasm)
   Genes: KPBAA1705_RS04540

3. 4-oxalocrotonate tautomerase, EC 5.3.2.6
   2-Hydroxymuconate ⇌ 4-Oxalocrotonate  (cytoplasm)
   Genes: KPBAA1705_RS14690

4. protocatechuate 3,4-dioxygenase, EC 1.13.11.3
   Protocatechuate + O2 → 3-Carboxy-cis,cis-muconate + 2 H+  (cytoplasm)
   Genes: KPBAA1705_RS06495 or KPBAA1705_RS06490

5. 2-Carboxy-2,5-dihydro-5-oxofuran-2-acetate lyase (decyclizing), EC 5.5.1.2
   2-Carboxy-2,5-dihydro-5-oxofuran-2-acetate ⇌ 3-Carboxy-cis,cis-muconate + H+  (cytoplasm)
   Genes: WP_004151557.1 or KPBAA1705_RS04535

6. benzoate 1,2-dioxygenase, EC 1.14.12.10
   benzoate + H+ + NADH + O2 → cis-1,2-dihydroxycyclohexa-3,5-diene-1-carboxylate + NAD+  (cytoplasm)
   Genes: KPBAA1705_RS19875 or KPBAA1705_RS19880 or WP_004151769.1

7. 1,2-dihydrodihydroxybenzoate dehydrogenase, EC 1.3.1.25
   cis-1,2-dihydroxycyclohexa-3,5-diene-1-carboxylate + NAD+ → Catechol + CO2 + H+ + NADH  (cytoplasm)
   Genes: KPBAA1705_RS19865 or WP_002893888.1

8. catechol 1,2-dioxygenase, EC 1.13.11.1
   Catechol + O2 → cis,cis-Muconate + H+  (cytoplasm)
   Genes: WP_002906469.1 or KPBAA1705_RS19885 or KPBAA1705_RS19885 or WP_002906469.1

9. muconate cycloisomerase, EC 5.5.1.1
   cis,cis-Muconate + H+ ⇌ mucolactone  (cytoplasm)
   Genes: KPBAA1705_RS19895 or WP_004220034.1

10. Benzoate 1,2-dioxygenase, NADP, EC 1.14.12.10
   benzoate + H+ + NADPH + O2 → cis-1,2-dihydroxycyclohexa-3,5-diene-1-carboxylate + NADP+  (cytoplasm)
   Genes: KPBAA1705_RS19875 or KPBAA1705_RS19880 or WP_004151769.1

11. benzoate 1,2-dioxygenase
   H+ + NADH + O2 + Toluate → cis-1,2-Dihydroxy-4-methylcyclohexa-3,5-diene-1-carboxylate + NAD+  (cytoplasm)
   Genes: KPBAA1705_RS18845

12. benzoylformate carboxy-lyase
   Benzoylformate + H+ ⇌ Benzaldehyde + CO2  (cytoplasm)
   Genes: KPBAA1705_RS26920 or KPBAA1705_RS18835

13. benzoate,NADH:oxygen oxidoreductase (1,2-hydroxylating)
   benzoate + H+ + NADH + O2 → 1,2-Dihydroxycyclohexa-3,5-diene-1-carboxylate + NAD+  (cytoplasm)
   Genes: WP_004151769.1

14. benzoate 1,2-dioxygenase
   H+ + m-toluate + NADH + O2 → 1,6-Dihydroxy-5-methylcyclohexa-2,4-dienecarboxylate + NAD+  (cytoplasm)
   Genes: KPBAA1705_RS18845

15. 4-Carboxy-2-hydroxymuconate semialdehyde Hydrolase
   4-Carboxy-2-hydroxymuconate semialdehyde + H2O ⇌ 4-Carboxy-2-oxo-4-pentenoate + Formate + H+  (cytoplasm)
   Genes: KPBAA1705_RS25075

16. 4-carboxymuconolactone decarboxylase, EC 4.1.1.44
   2-Carboxy-2,5-dihydro-5-oxofuran-2-acetate + H+ → 5-Oxo-4,5-dihydrofuran-2-acetate + CO2  (cytoplasm)
   Genes: KPBAA1705_RS09980 or WP_004143067.1 or WP_002916291.1 or KPBAA1705_RS04545 or WP_002882947.1 or KPBAA1705_RS24470 or KPBAA1705_RS04645

17. catechol:oxygen 1,2-oxidoreductase
   3-Chlorocatechol + O2 ⇌ 2-Chloro-cis,cis-muconate + 2 H+  (cytoplasm)
   Genes: KPBAA1705_RS19885 or WP_002906469.1

18. catechol:oxygen 1,2-oxidoreductase
   O2 + 3,4,6-Trichlorocatechol ⇌ 2 H+ + 2,3,5-Trichloro-cis,cis-muconate  (cytoplasm)
   Genes: KPBAA1705_RS19885 or WP_002906469.1

19. catechol 1,2-dioxygenase
   4-Chlorocatechol + O2 ⇌ 3-Chloro-cis,cis-muconate + 2 H+  (cytoplasm)
   Genes: WP_002906469.1 or KPBAA1705_RS19885

Genes: KPBAA1705_RS19890, KPBAA1705_RS14690, KPBAA1705_RS06495, KPBAA1705_RS06490, KPBAA1705_RS19875, KPBAA1705_RS19880, WP_004151769.1, KPBAA1705_RS19865, WP_002893888.1, KPBAA1705_RS18845, KPBAA1705_RS26920, KPBAA1705_RS18835, WP_002906469.1, KPBAA1705_RS19885, KPBAA1705_RS25075, KPBAA1705_RS09980, WP_004143067.1, WP_002916291.1, KPBAA1705_RS04545, WP_002882947.1, KPBAA1705_RS24470, KPBAA1705_RS04645, KPBAA1705_RS19895, WP_004220034.1, KPBAA1705_RS04540, WP_004151557.1, KPBAA1705_RS04535

Subsystem: Benzoate degradation